One subsystem of GCA_006742065.1 (dienerlab/2026_strain_course), a genome-scale metabolic model of an organism or community that the file does not name: 9 reactions and 5 genes.

1. ATP:nicotinamide-nucleotide adenylyltransferase, EC 2.7.7.18
   ATP + Nicotinamide ribonucleotide <-> PPi + NAD  (cytosol)
   Genes: AP019716_1_493

2. L-Aspartic acid:oxygen oxidoreductase (deaminating), EC 1.4.3.16
   H2O + O2 + L-Aspartate -> H2O2 + NH3 + Oxaloacetate  (cytosol)
   Genes: AP019716_1_767

3. L-aspartate:oxygen oxidoreductase, EC 1.4.3.16
   O2 + L-Aspartate -> H+ + H2O2 + Iminoaspartate  (cytosol)
   Genes: AP019716_1_767

4. glycerone phosphate:iminosuccinate alkyltransferase (cyclizing), EC 2.5.1.72
   Iminoaspartate + Glycerone-phosphate -> 2 H2O + Phosphate + Quinolinate  (cytosol)
   Genes: AP019716_1_766

5. Nicotinate-nucleotide:pyrophosphate phosphoribosyltransferase (carboxylating), EC 2.4.2.19
   H+ + PRPP + Quinolinate -> PPi + CO2 + Nicotinate ribonucleotide  (cytosol)
   Genes: AP019716_1_768

6. ATP:nicotinamide-nucleotide adenylyltransferase, EC 2.7.7.18
   ATP + Nicotinate ribonucleotide <-> PPi + Deamido-NAD  (cytosol)
   Genes: AP019716_1_493

7. deamido-NAD+:ammonia ligase (AMP-forming), EC 6.3.5.1
   NH3 + ATP + Deamido-NAD -> PPi + 2 H+ + NAD + AMP  (cytosol)
   Genes: AP019716_1_2563

8. Deamido-NAD+:L-glutamine amido-ligase (AMP-forming), EC 6.3.5.1
   H2O + ATP + L-Glutamine + Deamido-NAD -> PPi + 2 H+ + NAD + AMP + L-Glutamate  (cytosol)
   Genes: AP019716_1_2563

9. L-aspartate : fumarate oxidoreductase (deaminating), EC 1.4.3.16
   L-Aspartate + Fumarate -> H+ + Succinate + Iminoaspartate  (cytosol)
   Genes: AP019716_1_767

Genes: AP019716_1_493, AP019716_1_2563, AP019716_1_767, AP019716_1_768, AP019716_1_766

Subsystem: NAD de novo biosynthesis I (from aspartate)